SRR9206127.asm1 (Gibbons-Lab/2021_microbiome_course_data): Polyprenyl Metabolism
Organism: an organism or community that the file does not name
8 reactions and 4 genes.
The model file names no subsystems; reactions are grouped by the subsystem or pathway that their identifiers have in BiGG, VMH, KEGG or MetaCyc, so a group may be only a fragment of its pathway.

1. HMEDS
   2-C-methyl-D-erythritol 2,4-cyclodiphosphate + 2 Reduced ferredoxin => 2 Oxidized ferredoxin + H2O + Hmbpp c  (cytosol)
   Genes: k141_63_126

2. HMEDR
   2 H+ + Hmbpp c + NADH => H2O + Isopentenyl diphosphate + NAD+  (cytosol)
   Genes: k141_63_42

3. DCPDPS
   Farnesyl diphosphate + 7 Isopentenyl diphosphate => (E,E,E,E,E,E,E,Z,Z) Decaprenyl diphosphate + 7 Diphosphate  (cytosol)

4. UDPDPS2
   (E,E,E,E,E,E,E,Z,Z) Decaprenyl diphosphate + Isopentenyl diphosphate + H+ => Diphosphate + Undecaprenyl diphosphate  (cytosol)
   Genes: k141_36_15

5. Decaprenyl synthase, EC 2.5.1.91
   Farnesyl diphosphate + 7 Isopentenyl diphosphate => All trans Decaprenyl diphosphate + 7 Diphosphate  (cytosol)
   Genes: k141_36_15 or k141_64_195

6. Undecaprenyl-diphosphate synthase
   All trans Decaprenyl diphosphate + Isopentenyl diphosphate + H+ => Diphosphate + Undecaprenyl diphosphate  (cytosol)
   Genes: k141_36_15

7. IPDPUDCT
   Geranylgeranyl diphosphate + 7 Isopentenyl diphosphate + H+ => 7 Diphosphate + Undecaprenyl diphosphate  (cytosol)
   Genes: k141_36_15

8. 2C-methyl-D-erythritol 2,4 cyclodiphosphate dehydratase
   2-C-methyl-D-erythritol 2,4-cyclodiphosphate + H+ => 1-hydroxy-2-methyl-2-(E)-butenyl 4-diphosphate + H2O  (cytosol)
   Genes: k141_63_126

Genes: k141_36_15, k141_64_195, k141_63_42, k141_63_126